AGORA2 Staphylococcus aureus subsp aureus IS K: Nucleotide salvage pathway
Organism: Staphylococcus aureus subsp aureus IS K
4 reactions and 4 genes.

1. Adenine Phosphoribosyltransferase (ADPT), EC 2.4.2.7, 2.4.2.8
   Adenine + 5-Phospho-alpha-D-ribose 1-diphosphate → AMP + Diphosphate  (cytosol)
   Genes: ISK_RS07330

2. Guanine Phosphoribosyltransferase (GUAPRT), EC 2.4.2.22, 2.4.2.7, 2.4.2.8
   Guanine + 5-Phospho-alpha-D-ribose 1-diphosphate → GMP + Diphosphate  (cytosol)
   Genes: ISK_RS01125

3. Hypoxanthine Phosphoribosyltransferase (Hypoxanthine) (HXPRT), EC 2.4.2.8
   Hypoxanthine + 5-Phospho-alpha-D-ribose 1-diphosphate → IMP + Diphosphate  (cytosol)
   Genes: ISK_RS01125

4. uracil phosphoribosyltransferase (UPPRT), EC 2.4.2.9
   5-Phospho-alpha-D-ribose 1-diphosphate + uracil → Diphosphate + UMP  (cytosol)
   Genes: ISK_RS01540 and (ISK_RS06145 or ISK_RS01540)